Ubiquinone and other terpenoid-quinone biosynthesis in Lactobacillus helveticus R0052
Subsystem of AGORA2 Lactobacillus helveticus R0052, a genome-scale metabolic model of Lactobacillus helveticus R0052, version 2.01. It holds 18 reactions and 2 genes.
Reactions are grouped by the subsystem they have in other AGORA2 strains.

1. Chorismate pyruvate lyase, EC 4.1.3.40
   chorismate → 4-hydroxybenzoate + Pyruvate  (cytoplasm)

2. Hydroxybenzoate octaprenyltransferase, EC 2.5.1.39
   4-hydroxybenzoate + all-trans-Octaprenyl diphosphate → 3-Octaprenyl-4-hydroxybenzoate + Diphosphate  (cytoplasm)

3. Octaprenyl-hydroxybenzoate decarboxylase, EC 4.1.1.-
   3-Octaprenyl-4-hydroxybenzoate + H+ → 2-Octaprenylphenol + CO2  (cytoplasm)
   Genes: 880633.7.1221_6.peg or 880633.7.1222_6.peg

4. 2-Octaprenylphenol hydroxylase (anaerobic)
   2-Octaprenylphenol + 2 ATP + 3 H2O + NAD+ → 2-Octaprenyl-6-hydroxyphenol + 2 ADP + 3 H+ + NADH + 2 phosphate  (cytoplasm)

5. 2-octaprenyl-6-hydroxyphenol methylase, EC 2.1.1.222, 2.1.1.64
   2-Octaprenyl-6-hydroxyphenol + S-Adenosyl-L-methionine → 2-Octaprenyl-6-methoxyphenol + S-Adenosyl-L-homocysteine + H+  (cytoplasm)

6. 2-octaprenyl-6-methoxyphenol hydroxylase (anaerobic), EC 1.14.13.-
   2-Octaprenyl-6-methoxyphenol + 2 ATP + 3 H2O + NAD+ → 2-Octaprenyl-6-methoxy-1,4-benzoquinol + 2 ADP + 3 H+ + NADH + 2 phosphate  (cytoplasm)

7. 2-Octaprenyl-6-methoxy-benzoquinol methylase, EC 2.1.1.201
   2-Octaprenyl-6-methoxy-1,4-benzoquinol + S-Adenosyl-L-methionine → 2-Octaprenyl-3-methyl-6-methoxy- 1,4-benzoquinol + S-Adenosyl-L-homocysteine + H+  (cytoplasm)

8. 2-Octaprenyl-3-methyl-6-methoxy-1,4-benzoquinol hydroxylase (anaerobic), EC 1.14.13.-
   2-Octaprenyl-3-methyl-6-methoxy- 1,4-benzoquinol + 2 ATP + 3 H2O + NAD+ → 2-Octaprenyl-3-methyl-5-hydroxy-6-methoxy-1,4-benzoquinol + 2 ADP + 3 H+ + NADH + 2 phosphate  (cytoplasm)

9. 3-Dimethylubiquinonol 3-methyltransferase, EC 2.1.1.64
   2-Octaprenyl-3-methyl-5-hydroxy-6-methoxy-1,4-benzoquinol + S-Adenosyl-L-methionine → S-Adenosyl-L-homocysteine + H+ + Ubiquinol-8  (cytoplasm)

10. S-adenosylmethione:2-demthylmenaquinone methyltransferase (menaquinone 7), reversed, EC 2.1.1.163
   S-Adenosyl-L-homocysteine + H+ + Menaquinone 7 → 2-Demethylmenaquinone 7 + S-Adenosyl-L-methionine  (cytoplasm)

11. 1,4-dihydroxy-2-naphthoate polyprenyltransferase, EC 2.5.1.74
   2-Demethylmenaquinone 7 + CO2 + NADH + Diphosphate → 1,4-Dihydroxy-2-naphthoate + all-trans-Heptaprenyl diphosphate + NAD+  (cytoplasm)

12. 1,4-dihydroxy-2-naphthoate octaprenyltransferase, EC 2.5.1.74
   1,4-Dihydroxy-2-naphthoate + H+ + all-trans-Octaprenyl diphosphate → 2-Demethylmenaquinol 8 + CO2 + Diphosphate  (cytoplasm)

13. S-adenosylmethione:2-demthylmenaquinole methyltransferase (menaquinone 8), EC 2.1.1.163
   2-Demethylmenaquinol 8 + S-Adenosyl-L-methionine → S-Adenosyl-L-homocysteine + H+ + Menaquinol 8  (cytoplasm)

14. 2 succinyl 6 hydroxy 2 4 cyclohexadiene 1 carboxylate synthase, EC 4.2.99.20, 2.2.1.9
   2-Oxoglutarate + H+ + Isochorismate ⇌ 2-Succinyl-6-hydroxy-2,4-cyclohexadiene-1-carboxylate + CO2 + Pyruvate  (cytoplasm)

15. O-succinylbenzoate-CoA synthase, EC 4.2.1.-
   2-Succinyl-6-hydroxy-2,4-cyclohexadiene-1-carboxylate → H2O + o-Succinylbenzoate  (cytoplasm)

16. o-succinylbenzoate-CoA ligase, EC 6.2.1.26
   ATP + CoA + o-Succinylbenzoate → AMP + Diphosphate + O-Succinylbenzoyl-CoA  (cytoplasm)

17. naphthoate synthase, EC 4.1.3.36
   O-Succinylbenzoyl-CoA → CoA + 1,4-Dihydroxy-2-naphthoate  (cytoplasm)

18. isochorismate synthase, EC 5.4.99.6
   chorismate ⇌ Isochorismate  (cytoplasm)